Cardiolipin Biosynthesis CL(i-13:0/14:0/18:2(9Z,11Z)/i-21:0) (SMP0231387, PW233130)

Organism: Homo sapiens
Category: Metabolite Pathway / Metabolic

Summary:
Cardiolipin (CL) is an important component of the inner mitochondrial membrane where it constitutes about 20% of the total lipid composition. It is essential for the optimal function of numerous enzymes that are involved in mitochondrial energy metabolism (Wikipedia). Cardiolipin biosynthesis occurs mainly in the mitochondria, but there also exists an alternative synthesis route for CDP-diacylglycerol that takes place in the endoplasmic reticulum. This second route may supplement this pathway. All membrane-localized enzymes are coloured dark green in the image. First, dihydroxyacetone phosphate (or glycerone phosphate) from glycolysis is used by the cytosolic enzyme glycerol-3-phosphate dehydrogenase [NAD(+)] to synthesize sn-glycerol 3-phosphate. Second, the mitochondrial outer membrane enzyme glycerol-3-phosphate acyltransferase esterifies an acyl-group to the sn-1 position of sn-glycerol 3-phosphate to form 1-acyl-sn-glycerol 3-phosphate (lysophosphatidic acid or LPA). Third, the enzyme 1-acyl-sn-glycerol-3-phosphate acyltransferase converts LPA into phosphatidic acid (PA or 1,2-diacyl-sn-glycerol 3-phosphate) by esterifying an acyl-group to the sn-2 position of the glycerol backbone. PA is then transferred to the inner mitochondrial membrane to continue cardiolipin synthesis. Fourth, magnesium-dependent phosphatidate cytidylyltransferase catalyzes the conversion of PA into CDP-diacylglycerol. Fifth, CDP-diacylglycerol--glycerol-3-phosphate 3-phosphatidyltransferase synthesizes phosphatidylglycerophosphate (PGP). Sixth, phosphatidylglycerophosphatase and protein-tyrosine phosphatase dephosphorylates PGP to form phosphatidylglycerol (PG). Last, cardiolipin synthase catalyzes the synthesis of cardiolipin by transferring a phosphatidyl group from a second CDP-diacylglycerol to PG. It requires a divalent metal cation cofactor.

Reactions among these elements:
1. Dihydroxyacetone phosphate + NADH => Glycerol 3-phosphate + NAD; enzyme: Glycerol-3-phosphate dehydrogenase [NAD(+)], cytoplasmic (GPD1)
2. Isotridecanoyl-CoA + Glycerol 3-phosphate => Coenzyme A + LysoPA(i-13:0/0:0); enzyme: Glycerol-3-phosphate acyltransferase (GPAM)

Proteins:
Glycerol-3-phosphate dehydrogenase [NAD(+)], cytoplasmic (GPD1, P21695); 1-Acyl-sn-glycerol-3-phosphate acyltransferase epsilon (AGPAT5, Q9NUQ2); Phosphatidate cytidylyltransferase 2 (CDS2, O95674); CDP-diacylglycerol--glycerol-3-phosphate 3-phosphatidyltransferase, mitochondrial (PGS1, Q32NB8); Phosphatidylglycerophosphatase and protein-tyrosine phosphatase 1 (PTPMT1, Q8WUK0); Cardiolipin synthase (CRLS1, Q9UJA2); Glycerol-3-phosphate acyltransferase

Genes in the diagram:
GPAM

Metabolites:
CDP-DG(18:2(9Z,11Z)/i-21:0); Coenzyme A; Cytidine monophosphate; Cytidine triphosphate; Dihydroxyacetone phosphate; Glycerol 3-phosphate; Hydrogen Ion; Isotridecanoyl-CoA; LysoPA(i-13:0/0:0); NAD; NADH; PG(16:0/16:0); Phosphate; Pyrophosphate; Tetradecanoyl-CoA ; Water

References:
PMID 16678169, PMID 21173190, PMID 22409430, PMID 18238778, PMID 16460752, PMID 24549054, PMID 7772607, PMID 14702039, PMID 17974005